Propanoate metabolism in Loigolactobacillus coryniformis subsp. torquens DSM 20004 = KCTC 3535
Subsystem of Lactobacillus coryniformis subsp. torquens DSM 20004 = KCTC 3535 (Tjmoutinho/Lactobacillus), a genome-scale metabolic model of Loigolactobacillus coryniformis subsp. torquens DSM 20004 = KCTC 3535. It holds 9 reactions and 18 genes.
The model file names no subsystems; reactions are grouped by the subsystem or pathway that their identifiers have in BiGG, VMH, KEGG or MetaCyc, so a group may be only a fragment of its pathway.

1. (S)-2-Methyl-3-oxopropanoyl-CoA:pyruvate carboxyltransferase, EC 2.1.3.1
   Pyruvate + D-methylmalonyl-CoA <-> Oxaloacetate + Propionyl-CoA  (cytosol)
   Genes: 1423822_._7_._peg_._2050

2. Malonyl-CoA:pyruvate carboxytransferase, EC 2.1.3.1
   Pyruvate + Malonyl-CoA <-> Acetyl-CoA + Oxaloacetate  (cytosol)
   Genes: 1423822_._7_._peg_._2050

3. propanoyl-CoA:formate C-propanoyltransferase, EC 2.3.1.-, 2.3.1.54
   CoA + 2-Oxobutyrate <-> Formate + Propionyl-CoA  (cytosol)
   Genes: 1423822_._7_._peg_._2733 or 1423822_._7_._peg_._2836

4. propanoyl-CoA:phosphate propanoyltransferase, EC 2.3.1.-, 2.3.1.222, 2.3.1.8
   Phosphate + Propionyl-CoA <-> CoA + Propionyl phosphate  (cytosol)
   Genes: 1423822_._7_._peg_._1594

5. ATP:propanoate phosphotransferase, EC 2.7.2.1, 2.7.2.15
   ATP + Propionate <-> ADP + Propionyl phosphate  (cytosol)
   Genes: 1423822_._7_._peg_._1260 or 1423822_._7_._peg_._1271 or 1423822_._7_._peg_._2330 or 1423822_._7_._peg_._2331 or 1423822_._7_._peg_._699

6. Propane-1,2-diol hydro-lyase, EC 4.2.1.28
   1,2-Propanediol -> H2O + Propanal  (cytosol)
   Genes: 1423822_._7_._peg_._1288 or 1423822_._7_._peg_._1286 or 1423822_._7_._peg_._1287

7. 3-oxopropanoate:NADP+ oxidoreductase (CoA-malonylating), EC 1.2.1.-, 1.2.1.18, 1.2.1.75
   NADP + CoA + 3-Oxopropanoate <-> NADPH + H+ + Malonyl-CoA  (cytosol)
   Genes: 1423822_._7_._peg_._1169

8. glycerone-phosphate phosphate-lyase (methylglyoxal-forming), EC 4.2.3.3
   Glycerone-phosphate -> Phosphate + 2-Oxopropanal  (cytosol)
   Genes: 1423822_._7_._peg_._2505

9. 2-Hydroxybutyrate:NAD+ oxidoreductase, EC 1.1.1.27
   NAD + 2-Hydroxybutyrate <-> NADH + H+ + 2-Oxobutyrate  (cytosol)
   Genes: 1423822_._7_._peg_._1996 or 1423822_._7_._peg_._2088 or 1423822_._7_._peg_._2280 or 1423822_._7_._peg_._643

Genes: 1423822_._7_._peg_._2050, 1423822_._7_._peg_._1288, 1423822_._7_._peg_._1286, 1423822_._7_._peg_._1287, 1423822_._7_._peg_._2733, 1423822_._7_._peg_._2836, 1423822_._7_._peg_._1169, 1423822_._7_._peg_._2505, 1423822_._7_._peg_._1594, 1423822_._7_._peg_._1260, 1423822_._7_._peg_._1271, 1423822_._7_._peg_._2330, 1423822_._7_._peg_._2331, 1423822_._7_._peg_._699, 1423822_._7_._peg_._1996, 1423822_._7_._peg_._2088, 1423822_._7_._peg_._2280, 1423822_._7_._peg_._643